AGORA 1.03 Micrococcus luteus NCTC 2665: Vitamin B12 metabolism
Organism: Micrococcus luteus NCTC 2665
13 reactions and 2 genes.

1. Cobinamide adenyltransferase (CBIAT), EC 2.5.1.17
   ATP + Cobinamide + H+ <-> Adenosyl cobinamide + triphosphate(5-)  (cytosol)
   Genes: unknown gene

2. Adenosyl cobinamide kinase (ADOCBIK), EC 2.7.1.156
   Adenosyl cobinamide + ATP -> Adenosyl cobinamide phosphate + ADP + H+  (cytosol)
   Genes: unknown gene

3. Adenosyl cobinamide phosphate guanyltransferase (ACBIPGT), EC 2.7.7.62
   Adenosyl cobinamide phosphate + GTP + H+ -> Adenosine-GDP-cobinamide + Diphosphate  (cytosol)
   Genes: unknown gene

4. Adenosylcobalamin 5-phosphate synthase (ADOCBLS), EC 2.7.8.26
   Adenosine-GDP-cobinamide + N1-(alpha-D-ribosyl)-5,6-dimethylbenzimidazole -> Adenosylcobalamin + GMP + H+  (cytosol)
   Genes: unknown gene

5. precorrin-8X methylmutase (CPC8MM), EC 5.4.99.60
   cobalt-precorrin 8 <-> Cobyrinate  (cytosol)
   Genes: g.1629.peg.2254

6. Oxygen Independent coproporphyrinogen-III oxidase (CPPPGO2), EC 1.3.98.3, 1.3.99.22
   2 S-Adenosyl-L-methionine + Coproporphyrinogen III -> 2 CO2 + 2 5-Deoxyadenosine + 2 L-methionine + Protoporphyrinogen IX  (cytosol)

7. protoporphyrinogen oxidase (anaerobic) (PPPGO3), EC 1.3.3.4
   3 Fumarate + Protoporphyrinogen IX -> Protoporphyrin + 3 Succinate  (cytosol)

8. precorrin-8X methylmutase (PC8XM), EC 5.4.99.61
   H+ + Precorrin 8 -> Hydrogenobyrinate  (cytosol)
   Genes: g.1629.peg.2254

9. alpha-ribazole 5-phosphate phosphatase (RZ5PP), EC 3.1.3.73
   N1-(5-Phospho-alpha-D-ribosyl)-5,6-dimethylbenzimidazole + H2O -> phosphate + N1-(alpha-D-ribosyl)-5,6-dimethylbenzimidazole  (cytosol)
   Genes: unknown gene

10. S adenosyl L methionine uroporphyrinogen III C methyltransferase (UPP3MT3)
   S-Adenosyl-L-methionine + Uroporphyrinogen III <-> S-Adenosyl-L-homocysteine + H+ + Precorrin 1  (cytosol)
   Genes: g.1629.peg.2012

11. S adenosyl L methionine precorrin 1 C methyltransferase (P1CM)
   S-Adenosyl-L-methionine + Precorrin 1 <-> S-Adenosyl-L-homocysteine + dihydrosirohydrochlorin  (cytosol)
   Genes: g.1629.peg.2012

12. sirohydrochlorin dehydrogenase (NAD) (SHCHD2), EC 1.3.1.76
   dihydrosirohydrochlorin + NAD+ -> H+ + NADH + sirohydrochlorin  (cytosol)
   Genes: unknown gene

13. sirohydrochlorin ferrochelatase (SHCHF), EC 4.99.1.4
   Fe2+ + sirohydrochlorin -> 3 H+ + Siroheme  (cytosol)
   Genes: unknown gene